Phosphatidylethanolamine Biosynthesis PE(24:0/18:1(9Z)) (SMP0015845, PW016717)

Organism: Homo sapiens
Category: Metabolite Pathway / Metabolic

Summary:
Phosphatidylethanolamines (PE) are a class of phospholipids that incorporate a phosphoric acid headgroup into a diacylglycerol backbone. They are the second most abundant phospholipid in eukaryotic cell membranes, and contrary to phosphatidylcholine, it is concentrated with phosphatidylserine in the cell membrane's inner leaflet. In Homo sapiens, there exist two phosphatidylethanolamine biosynthesis pathways. In the visualization, all enzymes that are dark green in colour are membrane-localized. The first pathway synthesizes phosphatidylethanolamine from ethanolamine via the Kennedy pathway. First, the cytosol-localized enzyme choline/ethanolamine kinase catalyzes the conversion of choline into phosphocholine. Second, choline-phosphate cytidylyltransferase, localized to the endoplasmic reticulum membrane, catalyzes the conversion of phosphocholine to CDP-choline. Last, choline/ethanolaminephosphotransferase catalyzes phosphatidylcholine biosynthesis from CDP-choline. It requires either magnesium or manganese ions as cofactors. Phosphatidylethanolamine is also synthesized from phosphatidylserine at the mitochondrial inner membrane by phosphatidylserine decarboxylase. Phosphatidylserine, itself, is synthesized using a base-exchange reaction with phosphatidylcholine. This reaction is catalyzed by phosphatidylserine synthase which is located in the endoplasmic reticulum membrane.

Steps:
1. Ethanolamine + Adenosine triphosphate => Adenosine diphosphate + Hydrogen Ion + O-Phosphoethanolamine; catalysed by Choline kinase alpha (CHKA); EC 2.7.1.82
2. Cytidine triphosphate + O-Phosphoethanolamine => CDP-Ethanolamine + Pyrophosphate; catalysed by Ethanolamine-phosphate cytidylyltransferase (PCYT2); EC 2.7.7.14
3. CDP-Ethanolamine + DG(24:0/18:1(9Z)/0:0) => Cytidine monophosphate + PE(24:0/18:1(9Z)); catalysed by Choline/ethanolaminephosphotransferase 1 (CEPT1)
4. L-Serine + PC(24:0/18:1(9Z)) => PS(24:0/18:1(9Z)) + Choline; catalysed by Phosphatidylserine synthase 1 (PTDSS1); EC 2.7.8.-
5. PS(24:0/18:1(9Z)) => Carbon dioxide + PE(24:0/18:1(9Z)); catalysed by Phosphatidylserine decarboxylase proenzyme (PISD)

Linked pathways:
Phosphatidylcholine Biosynthesis via PC(24:0/18:1(9Z))

Proteins:
Phosphatidylserine synthase 1 (PTDSS1, P48651); Phosphatidylserine decarboxylase proenzyme (PISD, Q9UG56); Ethanolamine-phosphate cytidylyltransferase (PCYT2, Q99447); Choline/ethanolaminephosphotransferase 1 (CEPT1, Q9Y6K0); Choline kinase alpha (CHKA, P35790)

Metabolites:
Adenosine diphosphate; Adenosine triphosphate; CDP-Ethanolamine; Carbon dioxide; Choline; Cytidine monophosphate; Cytidine triphosphate; DG(24:0/18:1(9Z)/0:0); Ethanolamine; Hydrogen Ion; L-Serine; O-Phosphoethanolamine; PC(24:0/18:1(9Z)); PE(24:0/18:1(9Z)); PS(24:0/18:1(9Z)); Pyrophosphate

References:
PMID 22791820, PMID 10893425, PMID 19915674, PMID 1618328, PMID 16554811, PMID 15489334, PMID 9083101, PMID 14702039